Glycine and Serine Metabolism in an organism or community that the file does not name
Subsystem of NT5024 (franciscozorrilla/melanie_screen_GEMs), a genome-scale metabolic model of an organism or community that the file does not name. It holds 7 reactions and 8 genes.
The model file names no subsystems; reactions are grouped by the subsystem or pathway that their identifiers have in BiGG, VMH, KEGG or MetaCyc, so a group may be only a fragment of its pathway.

reaction | equation | compartment | EC | gene rule | PMID
GLYCK2: Glycerate kinase | ATP + (R)-Glycerate => D-Glycerate 2-phosphate + ADP + H+ | cytosol | 2.7.1.31 | - | -
PGCD: Phosphoglycerate dehydrogenase | 3-Phospho-D-glycerate + NAD+ => 3-Phosphohydroxypyruvate + H+ + NADH | cytosol | 1.1.1.95 | NZ_CP089331_1_1722 or NZ_CP089331_1_2455 or NZ_CP089331_1_903 | -
PSERT: Phosphoserine transaminase | 3-Phosphohydroxypyruvate + L-Glutamate => 2-Oxoglutarate + O-Phospho-L-serine | cytosol | 2.6.1.52 | NZ_CP089331_1_1241 | -
PSP_L: Phosphoserine phosphatase (L-serine) | H2O + O-Phospho-L-serine => Phosphate + L-Serine | cytosol | 3.1.3.3 | NZ_CP089331_1_117 or NZ_CP089331_1_1376 | -
GHMT2r: Glycine hydroxymethyltransferase, reversible | L-Serine + 5,6,7,8-Tetrahydrofolate <=> Glycine + H2O + 5,10-Methylenetetrahydrofolate | cytosol | 2.1.2.1 | NZ_CP089331_1_967 | -
GLYAT: Glycine C-acetyltransferase | Acetyl-CoA + Glycine <=> L-2-Amino-3-oxobutanoate + CoA | cytosol | 2.3.1.37 | - | -
SERD_L: L-serine deaminase | L-Serine => Ammonium + Pyruvate | cytosol | 4.3.1.19 | NZ_CP089331_1_890 | -

Genes: NZ_CP089331_1_967, NZ_CP089331_1_1722, NZ_CP089331_1_2455, NZ_CP089331_1_903, NZ_CP089331_1_1241, NZ_CP089331_1_117, NZ_CP089331_1_1376, NZ_CP089331_1_890